photorespiration in an organism or community that the file does not name
Subsystem of IAI1 (AuReMe/MeneVal), a genome-scale metabolic model of an organism or community that the file does not name. It holds 5 reactions and 11 genes.

1. glycerate kinase I (GLY3KIN-RXN)
   D-glycerate + ATP -> H+ + 3-phospho-D-glycerate + ADP  (cytosol)
   Genes: (ECIAI1_0516) or (ECIAI1_3272)

2. serine hydroxymethyltransferase (GLYOHMETRANS-RXN)
   L-serine + a tetrahydrofolate <-> a 5,10-methylenetetrahydrofolate + glycine + H2O  (cytosol)
   Genes: ECIAI1_2604

3. aminomethyltransferase, tetrahydrofolate-dependent (GCVMULTI-RXN)
   glycine + a tetrahydrofolate + NAD+ <-> a 5,10-methylenetetrahydrofolate + ammonium + CO2 + NADH  (cytosol)
   Genes: (ECIAI1_3023) or (ECIAI1_3024) or (ECIAI1_3022)

4. phosphoglycolate phosphatase (GPH-RXN)
   H2O + 2-phosphoglycolate -> glycolate + phosphate  (cytosol)
   Genes: (ECIAI1_2785) or (ECIAI1_3523) or (ECIAI1_1785)

5. (S)-2-Hydroxy-acid:oxygen 2-oxidoreductase (RXN-969)
   glycolate + dioxygen -> glyoxylate + hydrogen peroxide  (cytosol)
   Genes: (ECIAI1_3121) or (ECIAI1_0303)